M_xanthus_V5_efflux_P_E_coli_1-3 (BondonMickael/M_xanthus-E_coli-Predation): Pantothenate and CoA biosynthesis
Organism: an organism or community that the file does not name
12 reactions and 10 genes.
The model file names no subsystems; reactions are grouped by the subsystem or pathway that their identifiers have in BiGG, VMH, KEGG or MetaCyc, so a group may be only a fragment of its pathway.

1. CoA:apo-[acyl-carrier-protein] pantetheinephosphotransferase (rxn06023_c), EC 2.7.8.7, 2.7.8.-
   apo-ACP + CoA ⇌ ACP + H+ + Adenosine 3-5-bisphosphate  (cytosol)
   Genes: MXAN_4350
   Rhea 12071; KEGG R01625; MetaNetX MNXR107095, MNXR95403

2. ATP:pantothenate 4'-phosphotransferase (rxn12510_c), EC 2.7.1.33
   ATP + PAN → 4-phosphopantothenate + ADP + H+  (cytosol)
   Genes: MXAN_4151 or MXAN_2325
   Rhea 16376, 16374; KEGG R03018; MetaNetX MNXR139165, MNXR103050

3. (R)-4'-Phosphopantothenate:L-cysteine ligase [c] (rxn09177_c), EC 6.3.2.5
   4-phosphopantothenate + CTP + L-Cysteine → (R)-4'-Phosphopantothenoyl-L-cysteine + CMP + H+ + PPi  (cytosol)
   Genes: MXAN_4395
   Rhea 19398, 19400; KEGG R04231; MetaNetX MNXR103119

4. N-[(R)-4'-Phosphopantothenoyl]-L-cysteine carboxy-lyase (rxn02341_c), EC 4.1.1.36
   (R)-4'-Phosphopantothenoyl-L-cysteine + H+ → CO2 + Phosphopantetheine  (cytosol)
   Genes: MXAN_4395
   Rhea 16794, 16796; KEGG R03269; MetaNetX MNXR141985, MNXR103098

5. ATP:pantetheine-4'-phosphate adenylyltransferase (rxn02175_c), EC 2.7.7.3
   ATP + H+ + Phosphopantetheine → Dephospho-CoA + PPi  (cytosol)
   Genes: MXAN_3385 and MXAN_5358
   Rhea 19804, 19802; KEGG R03035; MetaNetX MNXR141973, MNXR138056

6. ATP:dephospho-CoA 3'-phosphotransferase (rxn00100_c), EC 2.7.1.24
   ATP + Dephospho-CoA → ADP + CoA + H+  (cytosol)
   Genes: MXAN_3021
   Rhea 18248, 18246; KEGG R00130; MetaNetX MNXR97762

7. (R)-4'-Phosphopantothenate:L-cysteine ligase (rxn12512_c), EC 6.3.2.5, 6.3.2.51
   4-phosphopantothenate + ATP + L-Cysteine → (R)-4'-Phosphopantothenoyl-L-cysteine + AMP + H+ + PPi  (cytosol)
   Genes: MXAN_4395
   Rhea 25159, 25157; KEGG R04230; MetaNetX MNXR103120

8. ATP:pantothenate 4'-phosphotransferase (rxn03047_c), EC 2.7.1.33
   ATP + N-Pantothenoylcysteine → (R)-4'-Phosphopantothenoyl-L-cysteine + ADP + H+  (cytosol)
   Genes: MXAN_4151 or MXAN_2325
   KEGG R04391; MetaNetX MNXR95866

9. (R)-Pantoate:NADP+ 2-oxidoreductase (rxn01790_c), EC 1.1.1.169
   NADP + Pantoate ⇌ 2-Dehydropantoate + H+ + NADPH  (cytosol)
   Genes: MXAN_3121
   Rhea 16236, 16235; KEGG R02472; MetaNetX MNXR141943, MNXR97779

10. 5,10-Methylenetetrahydrofolate:3-methyl-2-oxobutanoate hydroxymethyltransferase [c] (rxn00912_c), EC 2.1.2.11
   3-Methyl-2-oxobutanoate + H2O + 5-10-Methylenetetrahydrofolate → 2-Dehydropantoate + Tetrahydrofolate  (cytosol)
   Genes: MXAN_2055
   Rhea 11827; KEGG R01226; MetaNetX MNXR141870, MNXR139028

11. N-((R)-Pantothenoyl)-L-cysteine carboxy-lyase (rxn02129_c), EC 4.1.1.30
   H+ + N-Pantothenoylcysteine ⇌ CO2 + Pantetheine  (cytosol)
   Genes: xx

12. ATP:pantothenate 4'-phosphotransferase (rxn02128_c), EC 2.7.1.33, 2.7.1.34
   ATP + Pantetheine → ADP + H+ + Phosphopantetheine  (cytosol)
   Genes: MXAN_4151 or MXAN_2325
   Rhea 22475; KEGG R02971; MetaNetX MNXR141971, MNXR138055

Genes: MXAN_4395, MXAN_3021, MXAN_3385, MXAN_5358, MXAN_4350, MXAN_4151, MXAN_2325, MXAN_3121, MXAN_2055, xx